Cardiolipin Biosynthesis CL(20:3(5Z,8Z,11Z)/20:3(8Z,11Z,14Z)/20:4(5Z,8Z,11Z,14Z)/20:4(5Z,8Z,11Z,14Z)) (SMP0086679, PW087698)

Organism: Caenorhabditis elegans
Category: Metabolite Pathway / Metabolic

Description:
Cardiolipin (CL) is an important component of the inner mitochondrial membrane where it constitutes about 20% of the total lipid composition. It is essential for the optimal function of numerous enzymes that are involved in mitochondrial energy metabolism (Wikipedia). Cardiolipin biosynthesis occurs mainly in the mitochondria, but there also exists an alternative synthesis route for CDP-diacylglycerol that takes place in the endoplasmic reticulum. This second route may supplement this pathway. All membrane-localized enzymes are coloured dark green in the image. First, dihydroxyacetone phosphate (or glycerone phosphate) from glycolysis is used by the cytosolic enzyme glycerol-3-phosphate dehydrogenase [NAD(+)] to synthesize sn-glycerol 3-phosphate. Second, the mitochondrial outer membrane enzyme glycerol-3-phosphate acyltransferase esterifies an acyl-group to the sn-1 position of sn-glycerol 3-phosphate to form 1-acyl-sn-glycerol 3-phosphate (lysophosphatidic acid or LPA). Third, the enzyme 1-acyl-sn-glycerol-3-phosphate acyltransferase converts LPA into phosphatidic acid (PA or 1,2-diacyl-sn-glycerol 3-phosphate) by esterifying an acyl-group to the sn-2 position of the glycerol backbone. PA is then transferred to the inner mitochondrial membrane to continue cardiolipin synthesis. Fourth, magnesium-dependent phosphatidate cytidylyltransferase catalyzes the conversion of PA into CDP-diacylglycerol. Fifth, CDP-diacylglycerol--glycerol-3-phosphate 3-phosphatidyltransferase synthesizes phosphatidylglycerophosphate (PGP). Sixth, phosphatidylglycerophosphatase and protein-tyrosine phosphatase dephosphorylates PGP to form phosphatidylglycerol (PG). Last, cardiolipin synthase catalyzes the synthesis of cardiolipin by transferring a phosphatidyl group from a second CDP-diacylglycerol to PG.

Steps:
1. NADH + Dihydroxyacetone phosphate + Hydrogen Ion => NAD + Glycerol 3-phosphate; catalysed by Glycerol-3-phosphate dehydrogenase [NAD(+)], cytoplasmic (gpdh-2)
2. Meadoyl-CoA + Glycerol 3-phosphate => Coenzyme A + LPA(20:3(5Z,8Z,11Z)/0:0); catalysed by Probable glycerol-3-phosphate acyltransferase, mitochondrial (acl-6)
3. Dihomo-gamma-Linolenoyl-CoA + LPA(20:3(5Z,8Z,11Z)/0:0) => Coenzyme A + PA(20:3(5Z,8Z,11Z)/20:3(8Z,11Z,14Z)); catalysed by Putative 1-acyl-sn-glycerol-3-phosphate acyltransferase acl-1 (acl-1)
4. Transport: PA(20:3(5Z,8Z,11Z)/20:3(8Z,11Z,14Z)) [Mitochondrial Outer Membrane] => PA(20:3(5Z,8Z,11Z)/20:3(8Z,11Z,14Z)) [Mitochondrial Inner Membrane]
5. Cytidine triphosphate + PA(20:3(5Z,8Z,11Z)/20:3(8Z,11Z,14Z)) => CDP-DG(20:3(5Z,8Z,11Z)/20:3(8Z,11Z,14Z)) + Pyrophosphate; catalysed by Phosphatidate cytidylyltransferase (cdgs-1); EC 2.7.7.41
6. CDP-DG(20:3(5Z,8Z,11Z)/20:3(8Z,11Z,14Z)) + Glycerol 3-phosphate => Cytidine monophosphate + PGP(20:3(5Z,8Z,11Z)/20:3(8Z,11Z,14Z)); catalysed by CDP-diacylglycerol--glycerol-3-phosphate 3-phosphatidyltransferase (pgs-1); EC 2.7.8.5
7. Water + PGP(20:3(5Z,8Z,11Z)/20:3(8Z,11Z,14Z)) => PG(20:3(5Z,8Z,11Z)/20:3(8Z,11Z,14Z)) + Phosphate; catalysed by Uncharacterized protein (F13D11.3)
8. PG(20:3(5Z,8Z,11Z)/20:3(8Z,11Z,14Z)) + CDP-DG(20:4(5Z,8Z,11Z,14Z)/20:4(5Z,8Z,11Z,14Z)) => Cytidine monophosphate + CL(20:3(5Z,8Z,11Z)/20:3(8Z,11Z,14Z)/20:4(5Z,8Z,11Z,14Z)/20:4(5Z,8Z,11Z,14Z)); catalysed by Probable cardiolipin synthase (CMP-forming) (crls-1)

Linked pathways:
Glycolysis via Dihydroxyacetone phosphate

Proteins:
Probable glycerol-3-phosphate dehydrogenase 2 (gpdh-2, P34517); Probable cardiolipin synthase (CMP-forming) (crls-1, O01916); Uncharacterized protein (F13D11.3, Q19388); CDP-diacylglycerol--glycerol-3-phosphate 3-phosphatidyltransferase (pgs-1, Q9BL79); Phosphatidate cytidylyltransferase (cdgs-1, P53439); Putative 1-acyl-sn-glycerol-3-phosphate acyltransferase acl-1 (acl-1, Q93841); Probable glycerol-3-phosphate acyltransferase, mitochondrial (acl-6, Q22949)

Metabolites:
CDP-DG(20:3(5Z,8Z,11Z)/20:3(8Z,11Z,14Z)); CDP-DG(20:4(5Z,8Z,11Z,14Z)/20:4(5Z,8Z,11Z,14Z)); CL(20:3(5Z,8Z,11Z)/20:3(8Z,11Z,14Z)/20:4(5Z,8Z,11Z,14Z)/20:4(5Z,8Z,11Z,14Z)); Coenzyme A; Cytidine monophosphate; Cytidine triphosphate; Dihomo-gamma-Linolenoyl-CoA; Dihydroxyacetone phosphate; Glycerol 3-phosphate; Hydrogen Ion; LPA(20:3(5Z,8Z,11Z)/0:0); Meadoyl-CoA; NAD; NADH; PA(20:3(5Z,8Z,11Z)/20:3(8Z,11Z,14Z)); PG(20:3(5Z,8Z,11Z)/20:3(8Z,11Z,14Z)); PGP(20:3(5Z,8Z,11Z)/20:3(8Z,11Z,14Z)); Phosphate; Pyrophosphate; Water

References:
PMID 22409430, PMID 28978773, PMID 26121959, PMID 7906398, PMID 9851916, PMID 24449268